Lysine metabolism in an organism or community that the file does not name
Subsystem of SRR9275086.asm1 (Gibbons-Lab/2021_microbiome_course_data), a genome-scale metabolic model of an organism or community that the file does not name. It holds 4 reactions and 3 genes.
The model file names no subsystems; reactions are grouped by the subsystem or pathway that their identifiers have in BiGG, VMH, KEGG or MetaCyc, so a group may be only a fragment of its pathway.

- L 2 Aminoadipate 6 semialdehyde + H2O + NAD+ => L 2 Aminoadipate + 2 H+ + NADH in the cytosol. L-aminoadipate-semialdehyde dehydrogenase (NADH) (EC 1.2.1.31), no gene assigned.
- 2 Oxoadipate + L-Glutamate <=> L 2 Aminoadipate + 2-Oxoglutarate in the cytosol. 2 aminoadipate transaminase (EC 2.6.1.39), encoded by k141_27_55 or k141_4_12.
- ATP + CoA + Glutarate => ADP + Glutaryl-CoA mitochondria + Phosphate in the cytosol. Glutaryl-CoA synthetase (EC 6.2.1.6), encoded by k141_29_159.
- S-Glutaryldihydrolipoamide + CoA <=> Dihydrolipoamide + Glutaryl-CoA mitochondria in the cytosol. Glutaryl CoAdihydrolipoamide S succinyltransferase (EC 2.3.1.61), no gene assigned.

Genes: k141_27_55, k141_4_12, k141_29_159